Other in Saccharomyces cerevisiae S288C
Subsystem of iMM904 (areias03/tmCOM), a genome-scale metabolic model of Saccharomyces cerevisiae S288C. It holds 10 reactions and 11 genes.

- 2 Deoxy D glucose 6 phosphate + H2O -> 2 Deoxy D glucose + Phosphate in the cytosol. 2 deoxyglucose 6 phosphatase (EC 3.1.3.68), encoded by DOG2 [YHR043C] or DOG1 [YHR044C].
- H + 2 3 Cyclic AMP + H2O -> Adenosine 2 phosphate in the cytosol. ADP ribose 2 3 cyclic phosphodiesterase, encoded by CPD1 [YGR247W].
- CO2 + H2O <-> Bicarbonate + H in the mitochondria. HCO3 equilibration reaction (EC 4.2.1.1), no gene assigned.
- CO2 + H2O <-> Bicarbonate + H in the nucleus. HCO3 equilibrium reaction nuclear (EC 4.2.1.1), no gene assigned.
- Reduced thioredoxin + Hydrogen peroxide -> Oxidized thioredoxin + 2 H2O in the nucleus. Thioredoxin nuclear irreversible (EC 1.11.1.15, 1.11.1.16), encoded by (TRX2 [YGR209C] and DOT5 [YIL010W]) or (DOT5 [YIL010W] and TRX1 [YLR043C]).
- H2O + CO2 <-> H + Bicarbonate in the cytosol. HCO3 equilibration reaction (EC 4.2.1.1), no gene assigned.
- Hydrogen peroxide + Reduced thioredoxin -> Oxidized thioredoxin + 2 H2O in the cytosol. hydrogen peroxide reductase thioredoxin (EC 1.11.1.15, 1.11.1.16), encoded by (TSA2 [YDR453C] and TRX2 [YGR209C]) or (TSA2 [YDR453C] and TRX1 [YLR043C]).
- Reduced thioredoxin + Hydrogen peroxide <-> Oxidized thioredoxin + 2 H2O in the mitochondria. hydrogen peroxide reductase thioredoxin mitochondrial (EC 1.11.1.15, 1.11.1.16), encoded by PRX1 [YBL064C] and TRX3 [YCR083W].
- Reduced thioredoxin + Hydrogen peroxide <-> 2 H2O + Oxidized thioredoxin in the peroxisome. hydrogen peroxide reductase thioredoxin peroxisomal (EC 1.11.1.15, 1.11.1.16), encoded by (TRX2 [YGR209C] and AHP1 [YLR109W]) or (TRX1 [YLR043C] and AHP1 [YLR109W]).
- S Adenosyl L methionine + trans Aconitate -> E 3 carboxyl 2 pentenedioate 5 methyl ester + S Adenosyl L homocysteine in the cytosol. trans aconitate 3 methyltransferase (EC 2.1.1.145), encoded by TMT1 [YER175C].